Cysteine Metabolism in an organism or community that the file does not name
Subsystem of 504_or_mb1_mdr_rdr_dp_mb2_lib_bz_fix (JorgeAEP/JorgeEspejel_MasterThesis), a genome-scale metabolic model of an organism or community that the file does not name. It holds 13 reactions and 22 genes.
The model file names no subsystems; reactions are grouped by the subsystem or pathway that their identifiers have in BiGG, VMH, KEGG or MetaCyc, so a group may be only a fragment of its pathway.

1. Alanyl aminopeptidase (cys-gly) (AMPTASECG), EC 3.4.11.1, 3.4.11.2, 3.4.11.23, 3.4.13.-, 3.4.13.18
   Cys Gly + H2O -> L-Cysteine + Glycine  (cytosol)
   Genes: BJFLDI_00636 or BJFLDI_01337 or BJFLDI_01669 or BJFLDI_03193 or BJFLDI_04319 or BJFLDI_05619 or BJFLDI_05796

2. Cysteine Desulfhydrase (CYSDS), EC 4.4.1.1, 4.4.1.28, 4.4.1.8
   L-Cysteine + H2O -> Hydrogen sulfide + Ammonium + Pyruvate  (cytosol)
   Genes: BJFLDI_05116 or BJFLDI_05178

3. Cysteine synthase (CYSS), EC 2.5.1.47, 2.5.1.65
   O-Acetyl-L-serine + Hydrogen sulfide -> Acetate + L-Cysteine + H+  (cytosol)
   Genes: BJFLDI_00504 or BJFLDI_04198 or BJFLDI_05257

4. Cysteine desulfurase (CYSDSF)
   L-Cysteine <-> L-Alanine + Sulfur  (cytosol)
   Genes: BJFLDI_00636

5. Sulfate adenyltransferase (SADT2), EC 2.7.7.4
   ATP + GTP + H2O + Sulfate -> Adenosine 5'-phosphosulfate + GDP + Phosphate + Diphosphate  (cytosol)
   Genes: BJFLDI_04325

6. Adenylyl-sulfate kinase (ADSK), EC 2.7.1.25
   Adenosine 5'-phosphosulfate + ATP -> ADP + H+ + 3'-Phosphoadenylyl sulfate  (cytosol)
   Genes: BJFLDI_04325

7. Phosphoadenylyl-sulfate reductase (thioredoxin) (PAPSR), EC 1.8.4.8
   3'-Phosphoadenylyl sulfate + Reduced thioredoxin -> 2 H+ + Adenosine 3',5'-bisphosphate + Sulfite + Oxidized thioredoxin  (cytosol)
   Genes: BJFLDI_00111 or BJFLDI_01492 or BJFLDI_01765 or BJFLDI_04742

8. 3',5'-bisphosphate nucleotidase (BPNT), EC 3.1.3.7, 3.1.3.97
   H2O + Adenosine 3',5'-bisphosphate -> AMP + Phosphate  (cytosol)

9. Sulfite reductase (NADPH2) (SULR), EC 1.8.1.2
   5 H+ + 3 NADPH + Sulfite -> 3 H2O + Hydrogen sulfide + 3 NADP+  (cytosol)
   Genes: BJFLDI_04329 or (BJFLDI_00885 and BJFLDI_04329)

10. Phosphoadenylyl-sulfate reductase (glutaredoxin) (PAPSR2), EC 1.8.4.8
   Glutaredoxin (reduced) + 3'-Phosphoadenylyl sulfate -> Glutaredoxin (oxidized) + 2 H+ + Adenosine 3',5'-bisphosphate + Sulfite  (cytosol)
   Genes: BJFLDI_02379 or BJFLDI_02802

11. Serine O-acetyltransferase (SERAT), EC 2.3.1.30
   Acetyl-CoA + L-Serine <-> O-Acetyl-L-serine + CoA  (cytosol)
   Genes: BJFLDI_04837

12. O-acetyl-L-serine sulfhydrylase (SLCYSS), EC 2.5.1.47
   O-Acetyl-L-serine + Thiosulfate -> Acetate + S-Sulfo-L-cysteine  (cytosol)
   Genes: BJFLDI_04198

13. S-sulfo-L-cysteine sulfite lyase (SCYSSL)
   2 Reduced glutathione + S-Sulfo-L-cysteine -> L-Cysteine + Oxidized glutathione + H+ + Sulfite  (cytosol)